Cardiolipin Biosynthesis CL(13:0/a-17:0/i-17:0/21:0) (SMP0624155)

Organism: Rattus norvegicus
Category: Metabolite Pathway / Metabolic
Propagated by homology from SMP0196863

Description
Cardiolipin (CL) is an important component of the inner mitochondrial membrane where it constitutes about 20% of the total lipid composition. It is essential for the optimal function of numerous enzymes that are involved in mitochondrial energy metabolism (Wikipedia). Cardiolipin biosynthesis occurs mainly in the mitochondria, but there also exists an alternative synthesis route for CDP-diacylglycerol that takes place in the endoplasmic reticulum. This second route may supplement this pathway. All membrane-localized enzymes are coloured dark green in the image. First, dihydroxyacetone phosphate (or glycerone phosphate) from glycolysis is used by the cytosolic enzyme glycerol-3-phosphate dehydrogenase [NAD(+)] to synthesize sn-glycerol 3-phosphate. Second, the mitochondrial outer membrane enzyme glycerol-3-phosphate acyltransferase esterifies an acyl-group to the sn-1 position of sn-glycerol 3-phosphate to form 1-acyl-sn-glycerol 3-phosphate (lysophosphatidic acid or LPA). Third, the enzyme 1-acyl-sn-glycerol-3-phosphate acyltransferase converts LPA into phosphatidic acid (PA or 1,2-diacyl-sn-glycerol 3-phosphate) by esterifying an acyl-group to the sn-2 position of the glycerol backbone. PA is then transferred to the inner mitochondrial membrane to continue cardiolipin synthesis. Fourth, magnesium-dependent phosphatidate cytidylyltransferase catalyzes the conversion of PA into CDP-diacylglycerol. Fifth, CDP-diacylglycerol--glycerol-3-phosphate 3-phosphatidyltransferase synthesizes phosphatidylglycerophosphate (PGP). Sixth, phosphatidylglycerophosphatase and protein-tyrosine phosphatase dephosphorylates PGP to form phosphatidylglycerol (PG). Last, cardiolipin synthase catalyzes the synthesis of cardiolipin by transferring a phosphatidyl group from a second CDP-diacylglycerol to PG. It requires a divalent metal cation cofactor.

References
PMID 15057822, PMID 22673903, PMID 15489334, PMID 15632090